modelPP_BGL (edkerk/pcSecYeastSpecies): Transport (part 13 of 29)
Organism: Komagataella phaffii GS115
6211 reactions and 186 genes.
The model file names no subsystems; reactions are grouped by the subsystem or pathway that their identifiers have in BiGG, VMH, KEGG or MetaCyc, so a group may be only a fragment of its pathway.

2758. PAS_chr2-1_0739_export sp to cytosol
   PAS_chr2-1_0739_sp [endoplasmic reticulum] -> PAS_chr2-1_0739_sp [cytoplasm]

2759. PAS_chr2-1_0739_M9_Survaliancecplx formation of misfoled protein_Yos9p_Hrd1p_Hrd3p
   8 Ubiquitin_for_Transfer [cytoplasm] + PAS_chr2-1_0739_M9_misf_G5 [endoplasmic reticulum] -> 8 Ubiquitin [cytoplasm] + PAS_chr2-1_0739_M9_misf_G6 [cytoplasm]

2760. PAS chr2-1 0739 M9 ERAD sec Dsk2p Rad23p Png1p Uba1p complex
   PAS_chr2-1_0739_M9_misf_G6 [cytoplasm] -> 8 N-Acetyl-D-glucosamine 1-phosphate [cytoplasm] + 28 D-Mannose [endoplasmic reticulum] + PAS_chr2-1_0739_misfolding [cytoplasm]

2761. PAS_chr2-1_0739_M8_COPII_common_ERGLA_Sec12p_Sar1p_Sec23p_Sec24p_Erv29p COPII formation
   PAS_chr2-1_0739_M8_COP_coated [endoplasmic reticulum] -> PAS_chr2-1_0739_M8_COP_coated [cytoplasm]

2762. PAS_chr2-1_0739_M8_COPII_common_ERGLA_Ypt1p_Uso1p_Bet3p_Bet5p_Trs20p_Trs23p_Trs31p_Trs33p COPII fusion
   H2O [cytoplasm] + GTP [cytoplasm] + PAS_chr2-1_0739_M8_COP_coated [cytoplasm] -> H+ [cytoplasm] + Phosphate [cytoplasm] + GDP [cytoplasm] + PAS_chr2-1_0739_M8 [Golgi]

2763. PAS chr2-1 0739 M8 GNG G4 mature transportFromGolgiToOthercompartment
   PAS_chr2-1_0739_M8_GNG_G4_mature [Golgi] -> PAS_chr2-1_0739_folding [cytoplasm]

2764. PAS_chr2-1_0751_Post_translation_PSTA_sec_BIP_NEFS_complex
   2 H2O [cytoplasm] + 2 ATP [cytoplasm] + PAS_chr2-1_0751_translocate_3 [cytoplasm] -> 2 H+ [cytoplasm] + 2 Phosphate [cytoplasm] + 2 ADP [cytoplasm] + PAS_chr2-1_0751 [endoplasmic reticulum]

2765. PAS_chr2-1_0751_Signal peptidase
   H2O [cytoplasm] + PAS_chr2-1_0751_translocate_3 [cytoplasm] -> PAS_chr2-1_0751 [endoplasmic reticulum] + PAS_chr2-1_0751_sp [endoplasmic reticulum]

2766. PAS_chr2-1_0751_export sp to cytosol
   PAS_chr2-1_0751_sp [endoplasmic reticulum] -> PAS_chr2-1_0751_sp [cytoplasm]

2767. PAS_chr2-1_0751_M9_Survaliancecplx formation of misfoled protein_Yos9p_Hrd1p_Hrd3p
   8 Ubiquitin_for_Transfer [cytoplasm] + PAS_chr2-1_0751_M9_misf_G5 [endoplasmic reticulum] -> 8 Ubiquitin [cytoplasm] + PAS_chr2-1_0751_M9_misf_G6 [cytoplasm]

2768. PAS chr2-1 0751 M9 ERAD sec Dsk2p Rad23p Png1p Uba1p complex
   PAS_chr2-1_0751_M9_misf_G6 [cytoplasm] -> 2 N-Acetyl-D-glucosamine 1-phosphate [cytoplasm] + 7 D-Mannose [endoplasmic reticulum] + PAS_chr2-1_0751_misfolding [cytoplasm]

2769. PAS_chr2-1_0751_M8_COPII_common_ERGLA_Sec12p_Sar1p_Sec23p_Sec24p_Erv29p COPII formation
   PAS_chr2-1_0751_M8_COP_coated [endoplasmic reticulum] -> PAS_chr2-1_0751_M8_COP_coated [cytoplasm]

2770. PAS_chr2-1_0751_M8_COPII_common_ERGLA_Ypt1p_Uso1p_bug1p_Bet3p_Bet5p_Trs20p_Trs23p_Trs31p_Trs33p COPII fusion
   H2O [cytoplasm] + GTP [cytoplasm] + PAS_chr2-1_0751_M8_COP_coated [cytoplasm] -> H+ [cytoplasm] + Phosphate [cytoplasm] + GDP [cytoplasm] + PAS_chr2-1_0751_M8 [Golgi]

2771. PAS chr2-1 0751 M8 GNG G4 mature transportFromGolgiToOthercompartment
   PAS_chr2-1_0751_M8_GNG_G4_mature [Golgi] -> PAS_chr2-1_0751_folding [mitochondrion]

2772. PAS_chr2-1_0753 Signal peptidase
   H2O [cytoplasm] + PAS_chr2-1_0753_translocate_3 [cytoplasm] -> PAS_chr2-1_0753 [endoplasmic reticulum] + PAS_chr2-1_0753_sp [endoplasmic reticulum]

2773. PAS_chr2-1_0753_export sp to cytosol
   PAS_chr2-1_0753_sp [endoplasmic reticulum] -> PAS_chr2-1_0753_sp [cytoplasm]

2774. PAS chr2-1 0753 DSB M9 ERADM sec Sbh1p Sss1p Ssh1p Cdc48p Ubx2p Ufd1p Npl4p complex
   8 Ubiquitin_for_Transfer [cytoplasm] + PAS_chr2-1_0753_DSB_M9_misf_G5 [endoplasmic reticulum] -> 8 Ubiquitin [cytoplasm] + PAS_chr2-1_0753_DSB_M9_misf_G6 [cytoplasm]

2775. PAS chr2-1 0753 DSB M9 ERAD sec Dsk2p Rad23p Png1p Uba1p complex
   PAS_chr2-1_0753_DSB_M9_misf_G6 [cytoplasm] -> 4 N-Acetyl-D-glucosamine 1-phosphate [cytoplasm] + 14 D-Mannose [endoplasmic reticulum] + PAS_chr2-1_0753_misfolding [cytoplasm]

2776. PAS_chr2-1_0753_DSB_M8_COPII_common_ERGLA_Sec12p_Sar1p_Sec23p_Sec24p_Erv29p COPII formation
   PAS_chr2-1_0753_DSB_M8_COP_coated [endoplasmic reticulum] -> PAS_chr2-1_0753_DSB_M8_COP_coated [cytoplasm]

2777. PAS_chr2-1_0753_DSB_M8_COPII_common_ERGLA_Ypt1p_Uso1p_bug1p_Bet3p_Bet5p_Trs20p_Trs23p_Trs31p_Trs33p COPII fusion
   H2O [cytoplasm] + GTP [cytoplasm] + PAS_chr2-1_0753_DSB_M8_COP_coated [cytoplasm] -> H+ [cytoplasm] + Phosphate [cytoplasm] + GDP [cytoplasm] + PAS_chr2-1_0753_DSB_M8 [Golgi]

2778. PAS chr2-1 0753 DSB M8 GNG G4 mature GLER COPI formation Arf1p Gea2p Rer1p Erd2p Cop1p Sec26p Sec27p Sec21p Ret2p Sec28p Ret3p
   2 H2O [cytoplasm] + 2 GTP [cytoplasm] + PAS_chr2-1_0753_DSB_M8_GNG_G4_mature [Golgi] -> 2 H+ [cytoplasm] + 2 Phosphate [cytoplasm] + 2 GDP [cytoplasm] + PAS_chr2-1_0753_DSB_M8_GNG_G4_mature_COPI_G1 [cytoplasm]

2779. PAS chr2-1 0753 DSB M8 GNG G4 mature GLER COPI uncoating and fission Rer1p Ret2p Cop1p Sec27p Sec21p Bet1p
   PAS_chr2-1_0753_DSB_M8_GNG_G4_mature_COPI_G1 [cytoplasm] -> PAS_chr2-1_0753_mature [endoplasmic reticulum]

2780. PAS_chr2-1_0753_DSB_M8_GNG_G4_mature_GLER3_final demand
   PAS_chr2-1_0753_mature [endoplasmic reticulum] -> PAS_chr2-1_0753_folding [endoplasmic reticulum membrane]

2781. MM8Ber_no_1_fwd_complex_formation
   PAS_chr2-1_0753_folding [endoplasmic reticulum membrane] -> MM8Ber_no_1_fwd_complex [cytoplasm]

2782. Importing PAS_chr2-1_0756 into vm
   PAS_chr2-1_0756_peptide [cytoplasm] -> PAS_chr2-1_0756_peptide [vacuolar membrane]

2783. export PAS_chr2-1_0756 subunit from vm
   PAS_chr2-1_0756_subunit [vacuolar membrane] -> PAS_chr2-1_0756_subunit [cytoplasm]

2784. export PAS_chr2-1_0756 subunit from vm
   PAS_chr2-1_0756_subunit [vacuolar membrane] -> PAS_chr2-1_0756_subunit [cytoplasm]

2785. PAS_chr2-1_0759_Post_translation_PSTA_sec_BIP_NEFS_complex
   11 H2O [cytoplasm] + 11 ATP [cytoplasm] + PAS_chr2-1_0759_translocate_3 [cytoplasm] -> 11 H+ [cytoplasm] + 11 Phosphate [cytoplasm] + 11 ADP [cytoplasm] + PAS_chr2-1_0759 [endoplasmic reticulum]

2786. PAS_chr2-1_0759_Signal peptidase
   H2O [cytoplasm] + PAS_chr2-1_0759_translocate_3 [cytoplasm] -> PAS_chr2-1_0759 [endoplasmic reticulum] + PAS_chr2-1_0759_sp [endoplasmic reticulum]

2787. PAS_chr2-1_0759_export sp to cytosol
   PAS_chr2-1_0759_sp [endoplasmic reticulum] -> PAS_chr2-1_0759_sp [cytoplasm]

2788. PAS chr2-1 0759 M9 ERADM sec Sbh1p Sss1p Ssh1p Cdc48p Ubx2p Ufd1p Npl4p complex
   8 Ubiquitin_for_Transfer [cytoplasm] + PAS_chr2-1_0759_M9_misf_G5 [endoplasmic reticulum] -> 8 Ubiquitin [cytoplasm] + PAS_chr2-1_0759_M9_misf_G6 [cytoplasm]

2789. PAS chr2-1 0759 M9 ERAD sec Dsk2p Rad23p Png1p Uba1p complex
   PAS_chr2-1_0759_M9_misf_G6 [cytoplasm] -> 6 N-Acetyl-D-glucosamine 1-phosphate [cytoplasm] + 21 D-Mannose [endoplasmic reticulum] + PAS_chr2-1_0759_misfolding [cytoplasm]

2790. PAS_chr2-1_0759_M8_COPII_common_ERGLA_Sec12p_Sar1p_Sec23p_Sec24p_Erv29p COPII formation
   PAS_chr2-1_0759_M8_COP_coated [endoplasmic reticulum] -> PAS_chr2-1_0759_M8_COP_coated [cytoplasm]

2791. PAS_chr2-1_0759_M8_COPII_common_ERGLA_Ypt1p_Uso1p_bug1p_Bet3p_Bet5p_Trs20p_Trs23p_Trs31p_Trs33p COPII fusion
   H2O [cytoplasm] + GTP [cytoplasm] + PAS_chr2-1_0759_M8_COP_coated [cytoplasm] -> H+ [cytoplasm] + Phosphate [cytoplasm] + GDP [cytoplasm] + PAS_chr2-1_0759_M8 [Golgi]

2792. PAS chr2-1 0759 M8 GNG G4 mature GLER COPI formation Arf1p Gea2p Rer1p Erd2p Cop1p Sec26p Sec27p Sec21p Ret2p Sec28p Ret3p
   2 H2O [cytoplasm] + 2 GTP [cytoplasm] + PAS_chr2-1_0759_M8_GNG_G4_mature [Golgi] -> 2 H+ [cytoplasm] + 2 Phosphate [cytoplasm] + 2 GDP [cytoplasm] + PAS_chr2-1_0759_M8_GNG_G4_mature_COPI_G1 [cytoplasm]

2793. PAS chr2-1 0759 M8 GNG G4 mature GLER COPI uncoating and fission Rer1p Ret2p Cop1p Sec27p Sec21p Bet1p
   PAS_chr2-1_0759_M8_GNG_G4_mature_COPI_G1 [cytoplasm] -> PAS_chr2-1_0759_mature [endoplasmic reticulum]

2794. PAS_chr2-1_0759_M8_GNG_G4_mature_GLER3_final demand
   PAS_chr2-1_0759_mature [endoplasmic reticulum] -> PAS_chr2-1_0759_folding [endoplasmic reticulum membrane]

2795. BDMT_no_1_fwd_complex_formation
   PAS_chr2-1_0759_folding [endoplasmic reticulum membrane] -> BDMT_no_1_fwd_complex [cytoplasm]

2796. Importing PAS_chr2-1_0760 into m
   PAS_chr2-1_0760_peptide [cytoplasm] -> PAS_chr2-1_0760_peptide [mitochondrion]

2797. export PAS_chr2-1_0760 subunit from m
   PAS_chr2-1_0760_subunit [mitochondrion] -> PAS_chr2-1_0760_subunit [cytoplasm]

2798. export PAS_chr2-1_0760 subunit from m
   PAS_chr2-1_0760_subunit [mitochondrion] -> PAS_chr2-1_0760_subunit [cytoplasm]

2799. Importing PAS_chr2-1_0763 into m
   PAS_chr2-1_0763_peptide [cytoplasm] -> PAS_chr2-1_0763_peptide [mitochondrion]

2800. export PAS_chr2-1_0763 subunit from m
   PAS_chr2-1_0763_subunit [mitochondrion] -> PAS_chr2-1_0763_subunit [cytoplasm]

2801. export PAS_chr2-1_0763 subunit from m
   PAS_chr2-1_0763_subunit [mitochondrion] -> PAS_chr2-1_0763_subunit [cytoplasm]

2802. Importing PAS_chr2-1_0776 into p
   PAS_chr2-1_0776_peptide [cytoplasm] -> PAS_chr2-1_0776_peptide [peroxisome]

2803. export PAS_chr2-1_0776 subunit from p
   PAS_chr2-1_0776_subunit [peroxisome] -> PAS_chr2-1_0776_subunit [cytoplasm]

2804. export PAS_chr2-1_0776 subunit from p
   PAS_chr2-1_0776_subunit [peroxisome] -> PAS_chr2-1_0776_subunit [cytoplasm]

2805. PAS_chr2-1_0778 Signal peptidase
   H2O [cytoplasm] + PAS_chr2-1_0778_translocate_3 [cytoplasm] -> PAS_chr2-1_0778 [endoplasmic reticulum] + PAS_chr2-1_0778_sp [endoplasmic reticulum]

2806. PAS_chr2-1_0778_export sp to cytosol
   PAS_chr2-1_0778_sp [endoplasmic reticulum] -> PAS_chr2-1_0778_sp [cytoplasm]

2807. PAS_chr2-1_0778_M9_Survaliancecplx formation of misfoled protein_Yos9p_Hrd1p_Hrd3p
   8 Ubiquitin_for_Transfer [cytoplasm] + PAS_chr2-1_0778_M9_misf_G5 [endoplasmic reticulum] -> 8 Ubiquitin [cytoplasm] + PAS_chr2-1_0778_M9_misf_G6 [cytoplasm]

2808. PAS chr2-1 0778 M9 ERAD sec Dsk2p Rad23p Png1p Uba1p complex
   PAS_chr2-1_0778_M9_misf_G6 [cytoplasm] -> 2 N-Acetyl-D-glucosamine 1-phosphate [cytoplasm] + 7 D-Mannose [endoplasmic reticulum] + PAS_chr2-1_0778_misfolding [cytoplasm]

2809. PAS_chr2-1_0778_M8_COPII_common_ERGLA_Sec12p_Sar1p_Sec23p_Sec24p_Erv29p COPII formation
   PAS_chr2-1_0778_M8_COP_coated [endoplasmic reticulum] -> PAS_chr2-1_0778_M8_COP_coated [cytoplasm]

2810. PAS_chr2-1_0778_M8_COPII_common_ERGLA_Ypt1p_Uso1p_Bet3p_Bet5p_Trs20p_Trs23p_Trs31p_Trs33p COPII fusion
   H2O [cytoplasm] + GTP [cytoplasm] + PAS_chr2-1_0778_M8_COP_coated [cytoplasm] -> H+ [cytoplasm] + Phosphate [cytoplasm] + GDP [cytoplasm] + PAS_chr2-1_0778_M8 [Golgi]

2811. PAS chr2-1 0778 M8 GNG G4 mature CPYI Gga1p Gga2p Arf1p Apl4p Apl2p Apm1p Aps1p Chc1p Clc1p Pep12p Vps45p Vps5p Swa2p
   4 H2O [cytoplasm] + 4 GTP [cytoplasm] + PAS_chr2-1_0778_M8_GNG_G4_mature [Golgi] -> 4 H+ [cytoplasm] + 4 Phosphate [cytoplasm] + 4 GDP [cytoplasm] + PAS_chr2-1_0778_M8_GNG_G4_mature_CPY_G1 [vacuole]

2812. PAS chr2-1 0778 M8 GNG G4 mature CPYII Vps4p Vps27p Apl6p Aps3p Apm3p Apl5p Vam3p
   H2O [cytoplasm] + ATP [cytoplasm] + PAS_chr2-1_0778_M8_GNG_G4_mature_CPY_G1 [vacuole] -> H+ [cytoplasm] + Phosphate [cytoplasm] + ADP [cytoplasm] + PAS_chr2-1_0778_folding [vacuole]

2813. MG2er_no_1_fwd_complex_formation
   PAS_chr2-1_0778_folding [vacuole] -> MG2er_no_1_fwd_complex [cytoplasm]

2814. MG3er_no_1_fwd_complex_formation
   PAS_chr2-1_0778_folding [vacuole] -> MG3er_no_1_fwd_complex [cytoplasm]

2815. sec_Rot2p_complex_formation
   PAS_chr2-1_0778_folding [vacuole] -> sec_Rot2p_complex [endoplasmic reticulum membrane]

2816. Importing PAS_chr2-1_0786 into m
   PAS_chr2-1_0786_peptide [cytoplasm] -> PAS_chr2-1_0786_peptide [mitochondrion]

2817. export PAS_chr2-1_0786 subunit from m
   PAS_chr2-1_0786_subunit [mitochondrion] -> PAS_chr2-1_0786_subunit [cytoplasm]

2818. export PAS_chr2-1_0786 subunit from m
   PAS_chr2-1_0786_subunit [mitochondrion] -> PAS_chr2-1_0786_subunit [cytoplasm]

2819. PAS_chr2-1_0787 Signal peptidase
   H2O [cytoplasm] + PAS_chr2-1_0787_translocate_3 [cytoplasm] -> PAS_chr2-1_0787 [endoplasmic reticulum] + PAS_chr2-1_0787_sp [endoplasmic reticulum]

2820. PAS_chr2-1_0787_export sp to cytosol
   PAS_chr2-1_0787_sp [endoplasmic reticulum] -> PAS_chr2-1_0787_sp [cytoplasm]

2821. PAS_chr2-1_0787_OG_M1_M9_Survaliancecplx formation of misfoled protein_Yos9p_Hrd1p_Hrd3p
   8 Ubiquitin_for_Transfer [cytoplasm] + PAS_chr2-1_0787_OG_M1_M9_misf_G5 [endoplasmic reticulum] -> 8 Ubiquitin [cytoplasm] + PAS_chr2-1_0787_OG_M1_M9_misf_G6 [cytoplasm]

2822. PAS chr2-1 0787 OG M1 M9 ERAD sec Dsk2p Rad23p Png1p Uba1p complex
   PAS_chr2-1_0787_OG_M1_M9_misf_G6 [cytoplasm] -> 16 N-Acetyl-D-glucosamine 1-phosphate [cytoplasm] + 57 D-Mannose [endoplasmic reticulum] + PAS_chr2-1_0787_misfolding [cytoplasm]

2823. PAS_chr2-1_0787_OG_M1_M8_COPII_common_ERGLA_Sec12p_Sar1p_Sec23p_Sec24p_Erv29p COPII formation
   PAS_chr2-1_0787_OG_M1_M8_COP_coated [endoplasmic reticulum] -> PAS_chr2-1_0787_OG_M1_M8_COP_coated [cytoplasm]

2824. PAS_chr2-1_0787_OG_M1_M8_COPII_common_ERGLA_Ypt1p_Uso1p_bug1p_Bet3p_Bet5p_Trs20p_Trs23p_Trs31p_Trs33p COPII fusion
   H2O [cytoplasm] + GTP [cytoplasm] + PAS_chr2-1_0787_OG_M1_M8_COP_coated [cytoplasm] -> H+ [cytoplasm] + Phosphate [cytoplasm] + GDP [cytoplasm] + PAS_chr2-1_0787_OG_M1_M8 [Golgi]

2825. PAS chr2-1 0787 OG M1 M8 GNG G4 GOG G1 mature LDSV Arf1p Sec3p Sec5p Sec6p Sec8p Sec10p Sec15p Exo70p Exo84p Sec4p Chc1p Clc1p
   H2O [cytoplasm] + GTP [cytoplasm] + PAS_chr2-1_0787_OG_M1_M8_GNG_G4_GOG_G1_mature [Golgi] -> H+ [cytoplasm] + Phosphate [cytoplasm] + GDP [cytoplasm] + PAS_chr2-1_0787_folding [cell envelope]

2826. FEROc_no_1_fwd_complex_formation
   PAS_chr2-1_0787_folding [cell envelope] -> FEROc_no_1_fwd_complex [cytoplasm]

2827. PAS_chr2-1_0794_Post_translation_PSTA_sec_BIP_NEFS_complex
   8 H2O [cytoplasm] + 8 ATP [cytoplasm] + PAS_chr2-1_0794_translocate_3 [cytoplasm] -> 8 H+ [cytoplasm] + 8 Phosphate [cytoplasm] + 8 ADP [cytoplasm] + PAS_chr2-1_0794 [endoplasmic reticulum]

2828. PAS_chr2-1_0794_Signal peptidase
   H2O [cytoplasm] + PAS_chr2-1_0794_translocate_3 [cytoplasm] -> PAS_chr2-1_0794 [endoplasmic reticulum] + PAS_chr2-1_0794_sp [endoplasmic reticulum]

2829. PAS_chr2-1_0794_export sp to cytosol
   PAS_chr2-1_0794_sp [endoplasmic reticulum] -> PAS_chr2-1_0794_sp [cytoplasm]

2830. PAS_chr2-1_0794_DSB_Survaliancecplx formation of misfoled protein_Yos9p_Hrd1p_Hrd3p
   8 Ubiquitin_for_Transfer [cytoplasm] + PAS_chr2-1_0794_DSB_misf_G5 [endoplasmic reticulum] -> 8 Ubiquitin [cytoplasm] + PAS_chr2-1_0794_DSB_misf_G6 [cytoplasm]

2831. PAS_chr2-1_0794_DSB_COPII_common_ERGLA_Sec12p_Sar1p_Sec23p_Sec24p_Erv29p COPII formation
   PAS_chr2-1_0794_DSB_COP_coated [endoplasmic reticulum] -> PAS_chr2-1_0794_DSB_COP_coated [cytoplasm]

2832. PAS_chr2-1_0794_DSB_COPII_common_ERGLA_Ypt1p_Uso1p_Bet3p_Bet5p_Trs20p_Trs23p_Trs31p_Trs33p COPII fusion
   H2O [cytoplasm] + GTP [cytoplasm] + PAS_chr2-1_0794_DSB_COP_coated [cytoplasm] -> H+ [cytoplasm] + Phosphate [cytoplasm] + GDP [cytoplasm] + PAS_chr2-1_0794_DSB [Golgi]

2833. PAS chr2-1 0794 DSB mature transportFromGolgiToOthercompartment
   PAS_chr2-1_0794_DSB_mature [Golgi] -> PAS_chr2-1_0794_folding [cytoplasm]

2834. PAS_chr2-1_0807_Post_translation_PSTA_sec_BIP_NEFS_complex
   41 H2O [cytoplasm] + 41 ATP [cytoplasm] + PAS_chr2-1_0807_translocate_3 [cytoplasm] -> 41 H+ [cytoplasm] + 41 Phosphate [cytoplasm] + 41 ADP [cytoplasm] + PAS_chr2-1_0807 [endoplasmic reticulum]

2835. PAS_chr2-1_0807_Signal peptidase
   H2O [cytoplasm] + PAS_chr2-1_0807_translocate_3 [cytoplasm] -> PAS_chr2-1_0807 [endoplasmic reticulum] + PAS_chr2-1_0807_sp [endoplasmic reticulum]

2836. PAS_chr2-1_0807_export sp to cytosol
   PAS_chr2-1_0807_sp [endoplasmic reticulum] -> PAS_chr2-1_0807_sp [cytoplasm]

2837. PAS_chr2-1_0807_M9_Survaliancecplx formation of misfoled protein_Yos9p_Hrd1p_Hrd3p
   8 Ubiquitin_for_Transfer [cytoplasm] + PAS_chr2-1_0807_M9_misf_G5 [endoplasmic reticulum] -> 8 Ubiquitin [cytoplasm] + PAS_chr2-1_0807_M9_misf_G6 [cytoplasm]

2838. PAS chr2-1 0807 M9 ERAD sec Dsk2p Rad23p Png1p Uba1p complex
   PAS_chr2-1_0807_M9_misf_G6 [cytoplasm] -> 4 N-Acetyl-D-glucosamine 1-phosphate [cytoplasm] + 14 D-Mannose [endoplasmic reticulum] + PAS_chr2-1_0807_misfolding [cytoplasm]

2839. PAS_chr2-1_0807_M8_COPII_common_ERGLA_Sec12p_Sar1p_Sec23p_Sec24p_Erv29p COPII formation
   PAS_chr2-1_0807_M8_COP_coated [endoplasmic reticulum] -> PAS_chr2-1_0807_M8_COP_coated [cytoplasm]

2840. PAS_chr2-1_0807_M8_COPII_common_ERGLA_Ypt1p_Uso1p_bug1p_Bet3p_Bet5p_Trs20p_Trs23p_Trs31p_Trs33p COPII fusion
   H2O [cytoplasm] + GTP [cytoplasm] + PAS_chr2-1_0807_M8_COP_coated [cytoplasm] -> H+ [cytoplasm] + Phosphate [cytoplasm] + GDP [cytoplasm] + PAS_chr2-1_0807_M8 [Golgi]

2841. PAS_chr2-1_0807_M8_GNG_G4_mature_Direct vacuol transit pathway_Apl6p_Aps3p_Apm3p_Apl5p_Vam3p_Clc1p_Chc1p_Arf1p_Swa2p_Vps1p
   4 H2O [cytoplasm] + 4 GTP [cytoplasm] + PAS_chr2-1_0807_M8_GNG_G4_mature [Golgi] -> 4 H+ [cytoplasm] + 4 Phosphate [cytoplasm] + 4 GDP [cytoplasm] + PAS_chr2-1_0807_folding [vacuolar membrane]

2842. NTP1_no_13_fwd_complex_formation
   PAS_chr2-1_0807_folding [vacuolar membrane] -> NTP1_no_13_fwd_complex [cytoplasm]

2843. Importing PAS_chr2-1_0813 into vm
   PAS_chr2-1_0813_peptide [cytoplasm] -> PAS_chr2-1_0813_peptide [vacuolar membrane]

2844. export PAS_chr2-1_0813 subunit from vm
   PAS_chr2-1_0813_subunit [vacuolar membrane] -> PAS_chr2-1_0813_subunit [cytoplasm]

2845. export PAS_chr2-1_0813 subunit from vm
   PAS_chr2-1_0813_subunit [vacuolar membrane] -> PAS_chr2-1_0813_subunit [cytoplasm]

2846. PAS_chr2-1_0850_Post_translation_PSTA_sec_BIP_NEFS_complex
   5 H2O [cytoplasm] + 5 ATP [cytoplasm] + PAS_chr2-1_0850_translocate_3 [cytoplasm] -> 5 H+ [cytoplasm] + 5 Phosphate [cytoplasm] + 5 ADP [cytoplasm] + PAS_chr2-1_0850 [endoplasmic reticulum]

2847. PAS_chr2-1_0850_Signal peptidase
   H2O [cytoplasm] + PAS_chr2-1_0850_translocate_3 [cytoplasm] -> PAS_chr2-1_0850 [endoplasmic reticulum] + PAS_chr2-1_0850_sp [endoplasmic reticulum]

2848. PAS_chr2-1_0850_export sp to cytosol
   PAS_chr2-1_0850_sp [endoplasmic reticulum] -> PAS_chr2-1_0850_sp [cytoplasm]

2849. PAS_chr2-1_0850_DSB_Survaliancecplx formation of misfoled protein_Yos9p_Hrd1p_Hrd3p
   8 Ubiquitin_for_Transfer [cytoplasm] + PAS_chr2-1_0850_DSB_misf_G5 [endoplasmic reticulum] -> 8 Ubiquitin [cytoplasm] + PAS_chr2-1_0850_DSB_misf_G6 [cytoplasm]

2850. PAS_chr2-1_0850_DSB_COPII_common_ERGLA_Sec12p_Sar1p_Sec23p_Sec24p_Erv29p COPII formation
   PAS_chr2-1_0850_DSB_COP_coated [endoplasmic reticulum] -> PAS_chr2-1_0850_DSB_COP_coated [cytoplasm]

2851. PAS_chr2-1_0850_DSB_COPII_common_ERGLA_Ypt1p_Uso1p_Bet3p_Bet5p_Trs20p_Trs23p_Trs31p_Trs33p COPII fusion
   H2O [cytoplasm] + GTP [cytoplasm] + PAS_chr2-1_0850_DSB_COP_coated [cytoplasm] -> H+ [cytoplasm] + Phosphate [cytoplasm] + GDP [cytoplasm] + PAS_chr2-1_0850_DSB [Golgi]

2852. PAS chr2-1 0850 DSB mature transportFromGolgiToOthercompartment
   PAS_chr2-1_0850_DSB_mature [Golgi] -> PAS_chr2-1_0850_folding [mitochondrion]

2853. CYOR_u6m_no_1_fwd_complex_formation
   PAS_chr2-1_0850_folding [mitochondrion] + 2 PAS_chr1-1_0322_folding [mitochondrion] + PAS_chr1-4_0313_folding [mitochondrion] + PAS_chr4_0018_folding [mitochondrion] -> CYOR_u6m_no_1_fwd_complex [cytoplasm]

2854. Importing PAS_chr2-1_0853 into m
   PAS_chr2-1_0853_peptide [cytoplasm] -> PAS_chr2-1_0853_peptide [mitochondrion]

2855. export PAS_chr2-1_0853 subunit from m
   PAS_chr2-1_0853_subunit [mitochondrion] -> PAS_chr2-1_0853_subunit [cytoplasm]

2856. export PAS_chr2-1_0853 subunit from m
   PAS_chr2-1_0853_subunit [mitochondrion] -> PAS_chr2-1_0853_subunit [cytoplasm]

2857. Importing PAS_chr2-1_0856 into m
   PAS_chr2-1_0856_peptide [cytoplasm] -> PAS_chr2-1_0856_peptide [mitochondrion]

2858. export PAS_chr2-1_0856 subunit from m
   PAS_chr2-1_0856_subunit [mitochondrion] -> PAS_chr2-1_0856_subunit [cytoplasm]

2859. export PAS_chr2-1_0856 subunit from m
   PAS_chr2-1_0856_subunit [mitochondrion] -> PAS_chr2-1_0856_subunit [cytoplasm]

2860. Importing PAS_chr2-1_0862 into m
   PAS_chr2-1_0862_peptide [cytoplasm] -> PAS_chr2-1_0862_peptide [mitochondrion]

2861. export PAS_chr2-1_0862 subunit from m
   PAS_chr2-1_0862_subunit [mitochondrion] -> PAS_chr2-1_0862_subunit [cytoplasm]

2862. export PAS_chr2-1_0862 subunit from m
   PAS_chr2-1_0862_subunit [mitochondrion] -> PAS_chr2-1_0862_subunit [cytoplasm]

2863. Importing PAS_chr2-1_0864 into m
   PAS_chr2-1_0864_peptide [cytoplasm] -> PAS_chr2-1_0864_peptide [mitochondrion]

2864. export PAS_chr2-1_0864 subunit from m
   PAS_chr2-1_0864_subunit [mitochondrion] -> PAS_chr2-1_0864_subunit [cytoplasm]

2865. export PAS_chr2-1_0864 subunit from m
   PAS_chr2-1_0864_subunit [mitochondrion] -> PAS_chr2-1_0864_subunit [cytoplasm]

2866. Importing PAS_chr2-1_0868 into n
   PAS_chr2-1_0868_peptide [cytoplasm] -> PAS_chr2-1_0868_peptide [nucleus]

2867. export PAS_chr2-1_0868 subunit from n
   PAS_chr2-1_0868_subunit [nucleus] -> PAS_chr2-1_0868_subunit [cytoplasm]

2868. export PAS_chr2-1_0868 subunit from n
   PAS_chr2-1_0868_subunit [nucleus] -> PAS_chr2-1_0868_subunit [cytoplasm]

2869. PAS_chr2-1_0878_Post_translation_PSTA_sec_BIP_NEFS_complex
   16 H2O [cytoplasm] + 16 ATP [cytoplasm] + PAS_chr2-1_0878_translocate_3 [cytoplasm] -> 16 H+ [cytoplasm] + 16 Phosphate [cytoplasm] + 16 ADP [cytoplasm] + PAS_chr2-1_0878 [endoplasmic reticulum]

2870. PAS_chr2-1_0878_Signal peptidase
   H2O [cytoplasm] + PAS_chr2-1_0878_translocate_3 [cytoplasm] -> PAS_chr2-1_0878 [endoplasmic reticulum] + PAS_chr2-1_0878_sp [endoplasmic reticulum]

2871. PAS_chr2-1_0878_export sp to cytosol
   PAS_chr2-1_0878_sp [endoplasmic reticulum] -> PAS_chr2-1_0878_sp [cytoplasm]

2872. PAS chr2-1 0878 M9 ERADM sec Sbh1p Sss1p Ssh1p Cdc48p Ubx2p Ufd1p Npl4p complex
   8 Ubiquitin_for_Transfer [cytoplasm] + PAS_chr2-1_0878_M9_misf_G5 [endoplasmic reticulum] -> 8 Ubiquitin [cytoplasm] + PAS_chr2-1_0878_M9_misf_G6 [cytoplasm]

2873. PAS chr2-1 0878 M9 ERAD sec Dsk2p Rad23p Png1p Uba1p complex
   PAS_chr2-1_0878_M9_misf_G6 [cytoplasm] -> 4 N-Acetyl-D-glucosamine 1-phosphate [cytoplasm] + 14 D-Mannose [endoplasmic reticulum] + PAS_chr2-1_0878_misfolding [cytoplasm]

2874. PAS_chr2-1_0878_M8_COPII_common_ERGLA_Sec12p_Sar1p_Sec23p_Sec24p_Erv29p COPII formation
   PAS_chr2-1_0878_M8_COP_coated [endoplasmic reticulum] -> PAS_chr2-1_0878_M8_COP_coated [cytoplasm]

2875. PAS_chr2-1_0878_M8_COPII_common_ERGLA_Ypt1p_Uso1p_bug1p_Bet3p_Bet5p_Trs20p_Trs23p_Trs31p_Trs33p COPII fusion
   H2O [cytoplasm] + GTP [cytoplasm] + PAS_chr2-1_0878_M8_COP_coated [cytoplasm] -> H+ [cytoplasm] + Phosphate [cytoplasm] + GDP [cytoplasm] + PAS_chr2-1_0878_M8 [Golgi]

2876. PAS chr2-1 0878 M8 GNG G4 mature GLER COPI formation Arf1p Gea2p Rer1p Erd2p Cop1p Sec26p Sec27p Sec21p Ret2p Sec28p Ret3p
   2 H2O [cytoplasm] + 2 GTP [cytoplasm] + PAS_chr2-1_0878_M8_GNG_G4_mature [Golgi] -> 2 H+ [cytoplasm] + 2 Phosphate [cytoplasm] + 2 GDP [cytoplasm] + PAS_chr2-1_0878_M8_GNG_G4_mature_COPI_G1 [cytoplasm]

2877. PAS chr2-1 0878 M8 GNG G4 mature GLER COPI uncoating and fission Rer1p Ret2p Cop1p Sec27p Sec21p Bet1p
   PAS_chr2-1_0878_M8_GNG_G4_mature_COPI_G1 [cytoplasm] -> PAS_chr2-1_0878_mature [endoplasmic reticulum]

2878. PAS_chr2-1_0878_M8_GNG_G4_mature_GLER3_final demand
   PAS_chr2-1_0878_mature [endoplasmic reticulum] -> PAS_chr2-1_0878_folding [endoplasmic reticulum membrane]

2879. PCDAGAT_no_1_fwd_complex_formation
   PAS_chr2-1_0878_folding [endoplasmic reticulum membrane] -> PCDAGAT_no_1_fwd_complex [cytoplasm]

2880. PAS_chr2-2_0009_Post_translation_PSTA_sec_BIP_NEFS_complex
   13 H2O [cytoplasm] + 13 ATP [cytoplasm] + PAS_chr2-2_0009_translocate_3 [cytoplasm] -> 13 H+ [cytoplasm] + 13 Phosphate [cytoplasm] + 13 ADP [cytoplasm] + PAS_chr2-2_0009 [endoplasmic reticulum]

2881. PAS_chr2-2_0009_Signal peptidase
   H2O [cytoplasm] + PAS_chr2-2_0009_translocate_3 [cytoplasm] -> PAS_chr2-2_0009 [endoplasmic reticulum] + PAS_chr2-2_0009_sp [endoplasmic reticulum]

2882. PAS_chr2-2_0009_export sp to cytosol
   PAS_chr2-2_0009_sp [endoplasmic reticulum] -> PAS_chr2-2_0009_sp [cytoplasm]

2883. PAS_chr2-2_0009_Survaliancecplx formation of misfoled protein_Yos9p_Hrd1p_Hrd3p
   8 Ubiquitin_for_Transfer [cytoplasm] + PAS_chr2-2_0009_misf_G5 [endoplasmic reticulum] -> 8 Ubiquitin [cytoplasm] + PAS_chr2-2_0009_misf_G6 [cytoplasm]

2884. PAS_chr2-2_0009_COPII_common_ERGLA_Sec12p_Sar1p_Sec23p_Sec24p_Erv29p COPII formation
   PAS_chr2-2_0009_COP_coated [endoplasmic reticulum] -> PAS_chr2-2_0009_COP_coated [cytoplasm]

2885. PAS_chr2-2_0009_COPII_common_ERGLA_Ypt1p_Uso1p_bug1p_Bet3p_Bet5p_Trs20p_Trs23p_Trs31p_Trs33p COPII fusion
   H2O [cytoplasm] + GTP [cytoplasm] + PAS_chr2-2_0009_COP_coated [cytoplasm] -> H+ [cytoplasm] + Phosphate [cytoplasm] + GDP [cytoplasm] + PAS_chr2-2_0009 [Golgi]

2886. PAS chr2-2 0009 mature LDSV Arf1p Sec3p Sec5p Sec6p Sec8p Sec10p Sec15p Exo70p Exo84p Sec4p Chc1p Clc1p
   H2O [cytoplasm] + GTP [cytoplasm] + PAS_chr2-2_0009_mature [Golgi] -> H+ [cytoplasm] + Phosphate [cytoplasm] + GDP [cytoplasm] + PAS_chr2-2_0009_folding [cell envelope]

2887. FE2t_no_2_fwd_complex_formation
   PAS_chr2-2_0009_folding [cell envelope] -> FE2t_no_2_fwd_complex [cytoplasm]

2888. PAS_chr2-2_0017_Post_translation_PSTA_sec_BIP_NEFS_complex
   16 H2O [cytoplasm] + 16 ATP [cytoplasm] + PAS_chr2-2_0017_translocate_3 [cytoplasm] -> 16 H+ [cytoplasm] + 16 Phosphate [cytoplasm] + 16 ADP [cytoplasm] + PAS_chr2-2_0017 [endoplasmic reticulum]

2889. PAS_chr2-2_0017_Signal peptidase
   H2O [cytoplasm] + PAS_chr2-2_0017_translocate_3 [cytoplasm] -> PAS_chr2-2_0017 [endoplasmic reticulum] + PAS_chr2-2_0017_sp [endoplasmic reticulum]

2890. PAS_chr2-2_0017_export sp to cytosol
   PAS_chr2-2_0017_sp [endoplasmic reticulum] -> PAS_chr2-2_0017_sp [cytoplasm]

2891. PAS_chr2-2_0017_M9_Survaliancecplx formation of misfoled protein_Yos9p_Hrd1p_Hrd3p
   8 Ubiquitin_for_Transfer [cytoplasm] + PAS_chr2-2_0017_M9_misf_G5 [endoplasmic reticulum] -> 8 Ubiquitin [cytoplasm] + PAS_chr2-2_0017_M9_misf_G6 [cytoplasm]

2892. PAS chr2-2 0017 M9 ERAD sec Dsk2p Rad23p Png1p Uba1p complex
   PAS_chr2-2_0017_M9_misf_G6 [cytoplasm] -> 8 N-Acetyl-D-glucosamine 1-phosphate [cytoplasm] + 28 D-Mannose [endoplasmic reticulum] + PAS_chr2-2_0017_misfolding [cytoplasm]

2893. PAS_chr2-2_0017_M8_COPII_common_ERGLA_Sec12p_Sar1p_Sec23p_Sec24p_Erv29p COPII formation
   PAS_chr2-2_0017_M8_COP_coated [endoplasmic reticulum] -> PAS_chr2-2_0017_M8_COP_coated [cytoplasm]

2894. PAS_chr2-2_0017_M8_COPII_common_ERGLA_Ypt1p_Uso1p_bug1p_Bet3p_Bet5p_Trs20p_Trs23p_Trs31p_Trs33p COPII fusion
   H2O [cytoplasm] + GTP [cytoplasm] + PAS_chr2-2_0017_M8_COP_coated [cytoplasm] -> H+ [cytoplasm] + Phosphate [cytoplasm] + GDP [cytoplasm] + PAS_chr2-2_0017_M8 [Golgi]

2895. PAS_chr2-2_0017_M8_GNG_G4_mature_Direct vacuol transit pathway_Apl6p_Aps3p_Apm3p_Apl5p_Vam3p_Clc1p_Chc1p_Arf1p_Swa2p_Vps1p
   4 H2O [cytoplasm] + 4 GTP [cytoplasm] + PAS_chr2-2_0017_M8_GNG_G4_mature [Golgi] -> 4 H+ [cytoplasm] + 4 Phosphate [cytoplasm] + 4 GDP [cytoplasm] + PAS_chr2-2_0017_folding [vacuolar membrane]

2896. NDP3_no_2_fwd_complex_formation
   PAS_chr2-2_0017_folding [vacuolar membrane] -> NDP3_no_2_fwd_complex [cytoplasm]

2897. PAS_chr2-2_0021_Post_translation_PSTA_sec_BIP_NEFS_complex
   11 H2O [cytoplasm] + 11 ATP [cytoplasm] + PAS_chr2-2_0021_translocate_3 [cytoplasm] -> 11 H+ [cytoplasm] + 11 Phosphate [cytoplasm] + 11 ADP [cytoplasm] + PAS_chr2-2_0021 [endoplasmic reticulum]

2898. PAS_chr2-2_0021_Signal peptidase
   H2O [cytoplasm] + PAS_chr2-2_0021_translocate_3 [cytoplasm] -> PAS_chr2-2_0021 [endoplasmic reticulum] + PAS_chr2-2_0021_sp [endoplasmic reticulum]

2899. PAS_chr2-2_0021_export sp to cytosol
   PAS_chr2-2_0021_sp [endoplasmic reticulum] -> PAS_chr2-2_0021_sp [cytoplasm]

2900. PAS_chr2-2_0021_Survaliancecplx formation of misfoled protein_Yos9p_Hrd1p_Hrd3p
   8 Ubiquitin_for_Transfer [cytoplasm] + PAS_chr2-2_0021_misf_G5 [endoplasmic reticulum] -> 8 Ubiquitin [cytoplasm] + PAS_chr2-2_0021_misf_G6 [cytoplasm]

2901. PAS_chr2-2_0021_COPII_common_ERGLA_Sec12p_Sar1p_Sec23p_Sec24p_Erv29p COPII formation
   PAS_chr2-2_0021_COP_coated [endoplasmic reticulum] -> PAS_chr2-2_0021_COP_coated [cytoplasm]

2902. PAS_chr2-2_0021_COPII_common_ERGLA_Ypt1p_Uso1p_Bet3p_Bet5p_Trs20p_Trs23p_Trs31p_Trs33p COPII fusion
   H2O [cytoplasm] + GTP [cytoplasm] + PAS_chr2-2_0021_COP_coated [cytoplasm] -> H+ [cytoplasm] + Phosphate [cytoplasm] + GDP [cytoplasm] + PAS_chr2-2_0021 [Golgi]

2903. PAS chr2-2 0021 mature transportFromGolgiToOthercompartment
   PAS_chr2-2_0021_mature [Golgi] -> PAS_chr2-2_0021_folding [mitochondrion]

2904. DHORDfum_no_1_fwd_complex_formation
   PAS_chr2-2_0021_folding [mitochondrion] -> DHORDfum_no_1_fwd_complex [cytoplasm]

2905. DHORD4i_no_1_fwd_complex_formation
   PAS_chr2-2_0021_folding [mitochondrion] -> DHORD4i_no_1_fwd_complex [cytoplasm]

2906. DHORDi_no_1_fwd_complex_formation
   PAS_chr2-2_0021_folding [mitochondrion] -> DHORDi_no_1_fwd_complex [cytoplasm]

2907. DHORDm_no_1_fwd_complex_formation
   PAS_chr2-2_0021_folding [mitochondrion] -> DHORDm_no_1_fwd_complex [cytoplasm]

2908. DHORDm_no_1_rvs_complex_formation
   PAS_chr2-2_0021_folding [mitochondrion] -> DHORDm_no_1_rvs_complex [cytoplasm]

2909. PAS_chr2-2_0035_Post_translation_PSTA_sec_BIP_NEFS_complex
   4 H2O [cytoplasm] + 4 ATP [cytoplasm] + PAS_chr2-2_0035_translocate_3 [cytoplasm] -> 4 H+ [cytoplasm] + 4 Phosphate [cytoplasm] + 4 ADP [cytoplasm] + PAS_chr2-2_0035 [endoplasmic reticulum]

2910. PAS_chr2-2_0035_Signal peptidase
   H2O [cytoplasm] + PAS_chr2-2_0035_translocate_3 [cytoplasm] -> PAS_chr2-2_0035 [endoplasmic reticulum] + PAS_chr2-2_0035_sp [endoplasmic reticulum]

2911. PAS_chr2-2_0035_export sp to cytosol
   PAS_chr2-2_0035_sp [endoplasmic reticulum] -> PAS_chr2-2_0035_sp [cytoplasm]

2912. PAS_chr2-2_0035_Survaliancecplx formation of misfoled protein_Yos9p_Hrd1p_Hrd3p
   8 Ubiquitin_for_Transfer [cytoplasm] + PAS_chr2-2_0035_misf_G5 [endoplasmic reticulum] -> 8 Ubiquitin [cytoplasm] + PAS_chr2-2_0035_misf_G6 [cytoplasm]

2913. PAS_chr2-2_0035_COPII_common_ERGLA_Sec12p_Sar1p_Sec23p_Sec24p_Erv29p COPII formation
   PAS_chr2-2_0035_COP_coated [endoplasmic reticulum] -> PAS_chr2-2_0035_COP_coated [cytoplasm]

2914. PAS_chr2-2_0035_COPII_common_ERGLA_Ypt1p_Uso1p_bug1p_Bet3p_Bet5p_Trs20p_Trs23p_Trs31p_Trs33p COPII fusion
   H2O [cytoplasm] + GTP [cytoplasm] + PAS_chr2-2_0035_COP_coated [cytoplasm] -> H+ [cytoplasm] + Phosphate [cytoplasm] + GDP [cytoplasm] + PAS_chr2-2_0035 [Golgi]

2915. PAS chr2-2 0035 mature transportFromGolgiToOthercompartment
   PAS_chr2-2_0035_mature [Golgi] -> PAS_chr2-2_0035_folding [mitochondrion]

2916. PAS_chr2-2_0036_Post_translation_PSTA_sec_BIP_NEFS_complex
   15 H2O [cytoplasm] + 15 ATP [cytoplasm] + PAS_chr2-2_0036_translocate_3 [cytoplasm] -> 15 H+ [cytoplasm] + 15 Phosphate [cytoplasm] + 15 ADP [cytoplasm] + PAS_chr2-2_0036 [endoplasmic reticulum]

2917. PAS_chr2-2_0036_Signal peptidase
   H2O [cytoplasm] + PAS_chr2-2_0036_translocate_3 [cytoplasm] -> PAS_chr2-2_0036 [endoplasmic reticulum] + PAS_chr2-2_0036_sp [endoplasmic reticulum]

2918. PAS_chr2-2_0036_export sp to cytosol
   PAS_chr2-2_0036_sp [endoplasmic reticulum] -> PAS_chr2-2_0036_sp [cytoplasm]

2919. PAS chr2-2 0036 M9 ERADM sec Sbh1p Sss1p Ssh1p Cdc48p Ubx2p Ufd1p Npl4p complex
   8 Ubiquitin_for_Transfer [cytoplasm] + PAS_chr2-2_0036_M9_misf_G5 [endoplasmic reticulum] -> 8 Ubiquitin [cytoplasm] + PAS_chr2-2_0036_M9_misf_G6 [cytoplasm]

2920. PAS chr2-2 0036 M9 ERAD sec Dsk2p Rad23p Png1p Uba1p complex
   PAS_chr2-2_0036_M9_misf_G6 [cytoplasm] -> 2 N-Acetyl-D-glucosamine 1-phosphate [cytoplasm] + 7 D-Mannose [endoplasmic reticulum] + PAS_chr2-2_0036_misfolding [cytoplasm]

2921. PAS_chr2-2_0036_M8_COPII_common_ERGLA_Sec12p_Sar1p_Sec23p_Sec24p_Erv29p COPII formation
   PAS_chr2-2_0036_M8_COP_coated [endoplasmic reticulum] -> PAS_chr2-2_0036_M8_COP_coated [cytoplasm]

2922. PAS_chr2-2_0036_M8_COPII_common_ERGLA_Ypt1p_Uso1p_bug1p_Bet3p_Bet5p_Trs20p_Trs23p_Trs31p_Trs33p COPII fusion
   H2O [cytoplasm] + GTP [cytoplasm] + PAS_chr2-2_0036_M8_COP_coated [cytoplasm] -> H+ [cytoplasm] + Phosphate [cytoplasm] + GDP [cytoplasm] + PAS_chr2-2_0036_M8 [Golgi]

2923. PAS chr2-2 0036 M8 GNG G4 mature GLER COPI formation Arf1p Gea2p Rer1p Erd2p Cop1p Sec26p Sec27p Sec21p Ret2p Sec28p Ret3p
   2 H2O [cytoplasm] + 2 GTP [cytoplasm] + PAS_chr2-2_0036_M8_GNG_G4_mature [Golgi] -> 2 H+ [cytoplasm] + 2 Phosphate [cytoplasm] + 2 GDP [cytoplasm] + PAS_chr2-2_0036_M8_GNG_G4_mature_COPI_G1 [cytoplasm]

2924. PAS chr2-2 0036 M8 GNG G4 mature GLER COPI uncoating and fission Rer1p Ret2p Cop1p Sec27p Sec21p Bet1p
   PAS_chr2-2_0036_M8_GNG_G4_mature_COPI_G1 [cytoplasm] -> PAS_chr2-2_0036_mature [endoplasmic reticulum]

2925. PAS_chr2-2_0036_M8_GNG_G4_mature_GLER3_final demand
   PAS_chr2-2_0036_mature [endoplasmic reticulum] -> PAS_chr2-2_0036_folding [endoplasmic reticulum membrane]

2926. BMTer_no_6_fwd_complex_formation
   PAS_chr2-2_0036_folding [endoplasmic reticulum membrane] -> BMTer_no_6_fwd_complex [cytoplasm]

2927. DOLPMT2_no_1_fwd_complex_formation
   PAS_chr2-2_0036_folding [endoplasmic reticulum membrane] -> DOLPMT2_no_1_fwd_complex [cytoplasm]

2928. DOLPMT4_no_1_fwd_complex_formation
   PAS_chr2-2_0036_folding [endoplasmic reticulum membrane] -> DOLPMT4_no_1_fwd_complex [cytoplasm]

2929. GPIMTer_no_6_fwd_complex_formation
   PAS_chr2-2_0036_folding [endoplasmic reticulum membrane] -> GPIMTer_no_6_fwd_complex [cytoplasm]

2930. H5MTer_no_6_fwd_complex_formation
   PAS_chr2-2_0036_folding [endoplasmic reticulum membrane] -> H5MTer_no_6_fwd_complex [cytoplasm]

2931. H6MTer_no_6_fwd_complex_formation
   PAS_chr2-2_0036_folding [endoplasmic reticulum membrane] -> H6MTer_no_6_fwd_complex [cytoplasm]

2932. H6MTer_no_6_rvs_complex_formation
   PAS_chr2-2_0036_folding [endoplasmic reticulum membrane] -> H6MTer_no_6_rvs_complex [cytoplasm]

2933. PAS_chr2-2_0039_Post_translation_PSTA_sec_BIP_NEFS_complex
   14 H2O [cytoplasm] + 14 ATP [cytoplasm] + PAS_chr2-2_0039_translocate_3 [cytoplasm] -> 14 H+ [cytoplasm] + 14 Phosphate [cytoplasm] + 14 ADP [cytoplasm] + PAS_chr2-2_0039 [endoplasmic reticulum]

2934. PAS_chr2-2_0039_Signal peptidase
   H2O [cytoplasm] + PAS_chr2-2_0039_translocate_3 [cytoplasm] -> PAS_chr2-2_0039 [endoplasmic reticulum] + PAS_chr2-2_0039_sp [endoplasmic reticulum]

2935. PAS_chr2-2_0039_export sp to cytosol
   PAS_chr2-2_0039_sp [endoplasmic reticulum] -> PAS_chr2-2_0039_sp [cytoplasm]

2936. PAS chr2-2 0039 M9 ERADM sec Sbh1p Sss1p Ssh1p Cdc48p Ubx2p Ufd1p Npl4p complex
   8 Ubiquitin_for_Transfer [cytoplasm] + PAS_chr2-2_0039_M9_misf_G5 [endoplasmic reticulum] -> 8 Ubiquitin [cytoplasm] + PAS_chr2-2_0039_M9_misf_G6 [cytoplasm]

2937. PAS chr2-2 0039 M9 ERAD sec Dsk2p Rad23p Png1p Uba1p complex
   PAS_chr2-2_0039_M9_misf_G6 [cytoplasm] -> 2 N-Acetyl-D-glucosamine 1-phosphate [cytoplasm] + 7 D-Mannose [endoplasmic reticulum] + PAS_chr2-2_0039_misfolding [cytoplasm]

2938. PAS_chr2-2_0039_M8_COPII_common_ERGLA_Sec12p_Sar1p_Sec23p_Sec24p_Erv29p COPII formation
   PAS_chr2-2_0039_M8_COP_coated [endoplasmic reticulum] -> PAS_chr2-2_0039_M8_COP_coated [cytoplasm]

2939. PAS_chr2-2_0039_M8_COPII_common_ERGLA_Ypt1p_Uso1p_bug1p_Bet3p_Bet5p_Trs20p_Trs23p_Trs31p_Trs33p COPII fusion
   H2O [cytoplasm] + GTP [cytoplasm] + PAS_chr2-2_0039_M8_COP_coated [cytoplasm] -> H+ [cytoplasm] + Phosphate [cytoplasm] + GDP [cytoplasm] + PAS_chr2-2_0039_M8 [Golgi]

2940. PAS chr2-2 0039 M8 GNG G4 mature GLER COPI formation Arf1p Gea2p Rer1p Erd2p Cop1p Sec26p Sec27p Sec21p Ret2p Sec28p Ret3p
   2 H2O [cytoplasm] + 2 GTP [cytoplasm] + PAS_chr2-2_0039_M8_GNG_G4_mature [Golgi] -> 2 H+ [cytoplasm] + 2 Phosphate [cytoplasm] + 2 GDP [cytoplasm] + PAS_chr2-2_0039_M8_GNG_G4_mature_COPI_G1 [cytoplasm]

2941. PAS chr2-2 0039 M8 GNG G4 mature GLER COPI uncoating and fission Rer1p Ret2p Cop1p Sec27p Sec21p Bet1p
   PAS_chr2-2_0039_M8_GNG_G4_mature_COPI_G1 [cytoplasm] -> PAS_chr2-2_0039_mature [endoplasmic reticulum]

2942. PAS_chr2-2_0039_M8_GNG_G4_mature_GLER3_final demand
   PAS_chr2-2_0039_mature [endoplasmic reticulum] -> PAS_chr2-2_0039_folding [endoplasmic reticulum membrane]

2943. BMTer_no_8_fwd_complex_formation
   PAS_chr2-2_0039_folding [endoplasmic reticulum membrane] -> BMTer_no_8_fwd_complex [cytoplasm]

2944. GPIMTer_no_7_fwd_complex_formation
   PAS_chr2-2_0039_folding [endoplasmic reticulum membrane] -> GPIMTer_no_7_fwd_complex [cytoplasm]

2945. H5MTer_no_7_fwd_complex_formation
   PAS_chr2-2_0039_folding [endoplasmic reticulum membrane] -> H5MTer_no_7_fwd_complex [cytoplasm]

2946. H6MTer_no_8_fwd_complex_formation
   PAS_chr2-2_0039_folding [endoplasmic reticulum membrane] -> H6MTer_no_8_fwd_complex [cytoplasm]

2947. H6MTer_no_8_rvs_complex_formation
   PAS_chr2-2_0039_folding [endoplasmic reticulum membrane] -> H6MTer_no_8_rvs_complex [cytoplasm]

2948. PAS_chr2-2_0044_Post_translation_PSTA_sec_BIP_NEFS_complex
   11 H2O [cytoplasm] + 11 ATP [cytoplasm] + PAS_chr2-2_0044_translocate_3 [cytoplasm] -> 11 H+ [cytoplasm] + 11 Phosphate [cytoplasm] + 11 ADP [cytoplasm] + PAS_chr2-2_0044 [endoplasmic reticulum]

2949. PAS_chr2-2_0044_Signal peptidase
   H2O [cytoplasm] + PAS_chr2-2_0044_translocate_3 [cytoplasm] -> PAS_chr2-2_0044 [endoplasmic reticulum] + PAS_chr2-2_0044_sp [endoplasmic reticulum]

2950. PAS_chr2-2_0044_export sp to cytosol
   PAS_chr2-2_0044_sp [endoplasmic reticulum] -> PAS_chr2-2_0044_sp [cytoplasm]

2951. PAS_chr2-2_0044_ERADM_sec_Sbh1p_Sss1p_Ssh1p_Cdc48p_Ubx2p_Ufd1p_Npl4p_complex
   8 Ubiquitin_for_Transfer [cytoplasm] + PAS_chr2-2_0044_misf_G5 [endoplasmic reticulum] -> 8 Ubiquitin [cytoplasm] + PAS_chr2-2_0044_misf_G6 [cytoplasm]

2952. PAS_chr2-2_0044_COPII_common_ERGLA_Sec12p_Sar1p_Sec23p_Sec24p_Erv29p COPII formation
   PAS_chr2-2_0044_COP_coated [endoplasmic reticulum] -> PAS_chr2-2_0044_COP_coated [cytoplasm]

2953. PAS_chr2-2_0044_COPII_common_ERGLA_Ypt1p_Uso1p_bug1p_Bet3p_Bet5p_Trs20p_Trs23p_Trs31p_Trs33p COPII fusion
   H2O [cytoplasm] + GTP [cytoplasm] + PAS_chr2-2_0044_COP_coated [cytoplasm] -> H+ [cytoplasm] + Phosphate [cytoplasm] + GDP [cytoplasm] + PAS_chr2-2_0044 [Golgi]